Glycerophospholipid metabolism in Halobacteroides halobius DSM 5150
Subsystem of KBase model GCF_000328625.1, a genome-scale metabolic model of Halobacteroides halobius DSM 5150. It holds 50 reactions and 10 genes.
The model file names no subsystems; reactions are grouped by the subsystem or pathway that their identifiers have in BiGG, VMH, KEGG or MetaCyc, so a group may be only a fragment of its pathway.

1. diacylglycerol kinase (n-C14:1), EC 2.7.1.107
   ATP + 1,2-Diacyl-sn-glycerol ditetradec-7-enoyl ⇌ ADP + 1,2-ditetradec-7-enoyl-sn-glycerol 3-phosphate  (cytosol)
   Genes: HALHA_RS09245

2. CDP-diacylglycerol synthetase (n-C14:1), EC 2.7.7.41
   CTP + 1,2-ditetradec-7-enoyl-sn-glycerol 3-phosphate ⇌ PPi + H+ + CDP-1,2-ditetradec-7-enoylglycerol  (cytosol)
   Genes: HALHA_RS03385

3. Phosphatidylglycerol synthase (n-C14:1), EC 2.7.8.5
   Glycerol-3-phosphate + CDP-1,2-ditetradec-7-enoylglycerol ⇌ CMP + Phosphatidylglycerophosphate ditetradec-7-enoyl  (cytosol)
   Genes: HALHA_RS07410 and HALHA_RS07925

4. phosphatidylglycerol phosphate phosphatase (n-C14:1), EC 3.1.3.27
   H2O + Phosphatidylglycerophosphate ditetradec-7-enoyl → Phosphate + H+ + Phosphatidylglycerol ditetradec-7-enoyl  (cytosol)
   Genes: HALHA_RS07920

5. Glycerophosphodiester phosphodiesterase (Glycerophosphoglycerol), EC 3.1.4.46
   H2O + Glycerophosphoglycerol → H+ + Glycerol-3-phosphate + Glycerol  (cytosol)
   Genes: HALHA_RS04095

6. sn-Glycerol-3-phosphate:NADP+ 2-oxidoreductase, EC 1.1.1.94
   NADP + Glycerol-3-phosphate ⇌ NADPH + H+ + Glycerone-phosphate  (cytosol)
   Genes: HALHA_RS07790

7. sn-Glycerol-3-phosphate:NAD+ 2-oxidoreductase, EC 1.1.1.8, 1.1.1.94
   NAD + Glycerol-3-phosphate ⇌ NADH + H+ + Glycerone-phosphate  (cytosol)
   Genes: HALHA_RS07790

8. glycerol-3-phosphate acyltransferase (C18:0), EC 2.3.1.15
   H+ + Glycerol-3-phosphate + Octadecanoyl-ACP → ACP + 1-octadecanoyl-sn-glycerol 3-phosphate  (cytosol)
   Genes: HALHA_RS07795 and HALHA_RS06980

9. 1-octadecanoyl-sn-glycerol 3-phosphate O-acyltransferase (n-C18:0), EC 2.3.1.51
   2 H+ + Octadecanoyl-ACP + 1-octadecanoyl-sn-glycerol 3-phosphate → ACP + 1,2-dioctadecanoyl-sn-glycerol 3-phosphate  (cytosol)
   Genes: HALHA_RS06880

10. CDP-diacylglycerol synthetase (n-C18:0), EC 2.7.7.41
   CTP + 1,2-dioctadecanoyl-sn-glycerol 3-phosphate ⇌ PPi + H+ + CDP-1,2-dioctadecanoylglycerol  (cytosol)
   Genes: HALHA_RS03385

11. Phosphatidylglycerol synthase (n-C18:0), EC 2.7.8.5
   Glycerol-3-phosphate + CDP-1,2-dioctadecanoylglycerol ⇌ CMP + Phosphatidylglycerophosphate dioctadecanoyl  (cytosol)
   Genes: HALHA_RS07410 and HALHA_RS07925

12. phosphatidylglycerol phosphate phosphatase (n-C18:0), EC 3.1.3.27
   H2O + Phosphatidylglycerophosphate dioctadecanoyl → Phosphate + H+ + Phosphatidylglycerol dioctadecanoyl  (cytosol)
   Genes: HALHA_RS07920

13. Phosphatidylserine syntase (n-C18:0), EC 2.7.8.8
   L-Serine + CDP-1,2-dioctadecanoylglycerol → CMP + 2 H+ + phosphatidylserine dioctadecanoyl  (cytosol)

14. Phosphatidylserine decarboxylase (n-C18:0), EC 4.1.1.65
   2 H+ + phosphatidylserine dioctadecanoyl → CO2 + phosphatidylethanolamine dioctadecanoyl  (cytosol)

15. diacylglycerol kinase (n-C18:0), EC 2.7.1.107
   ATP + 1,2-Diacyl-sn-glycerol dioctadecanoyl ⇌ ADP + 1,2-dioctadecanoyl-sn-glycerol 3-phosphate  (cytosol)
   Genes: HALHA_RS09245

16. Phosphatidylglycerol synthase (n-C16:0), EC 2.7.8.5
   Glycerol-3-phosphate + CDP-1,2-dihexadecanoylglycerol ⇌ CMP + Phosphatidylglycerophosphate dihexadecanoyl  (cytosol)
   Genes: HALHA_RS07925 and HALHA_RS07410

17. phosphatidylglycerol phosphate phosphatase (n-C16:0), EC 3.1.3.27
   H2O + Phosphatidylglycerophosphate dihexadecanoyl → Phosphate + H+ + Phosphatidylglycerol dihexadecanoyl  (cytosol)
   Genes: HALHA_RS07920

18. Phosphatidylglycerol synthase (n-C18:1), EC 2.7.8.5
   Glycerol-3-phosphate + CDP-1,2-dioctadec-11-enoylglycerol ⇌ CMP + Phosphatidylglycerophosphate dioctadec-11-enoyl  (cytosol)
   Genes: HALHA_RS07410 and HALHA_RS07925

19. phosphatidylglycerol phosphate phosphatase (n-C18:1), EC 3.1.3.27
   H2O + Phosphatidylglycerophosphate dioctadec-11-enoyl → Phosphate + H+ + Phosphatidylglycerol dioctadec-11-enoyl  (cytosol)
   Genes: HALHA_RS07920

20. glycerol-3-phosphate acyltransferase (C12:0), EC 2.3.1.15
   Glycerol-3-phosphate + Dodecanoyl-ACP → ACP + 1-dodecanoyl-sn-glycerol 3-phosphate  (cytosol)
   Genes: HALHA_RS07795 and HALHA_RS06980

21. 1-tetradecanoyl-sn-glycerol 3-phosphate O-acyltransferase (n-C12:0), EC 2.3.1.51
   H+ + Dodecanoyl-ACP + 1-dodecanoyl-sn-glycerol 3-phosphate → ACP + 1,2-didodecanoyl-sn-glycerol 3-phosphate  (cytosol)
   Genes: HALHA_RS06880

22. CDP-diacylglycerol synthetase (n-C12:0), EC 2.7.7.41
   CTP + 1,2-didodecanoyl-sn-glycerol 3-phosphate ⇌ PPi + H+ + CDP-1,2-didodecanoylglycerol  (cytosol)
   Genes: HALHA_RS03385

23. Phosphatidylglycerol synthase (n-C12:0), EC 2.7.8.5
   Glycerol-3-phosphate + CDP-1,2-didodecanoylglycerol ⇌ CMP + Phosphatidylglycerophosphate didodecanoyl  (cytosol)
   Genes: HALHA_RS07410 and HALHA_RS07925

24. phosphatidylglycerol phosphate phosphatase (n-C14:0), EC 3.1.3.27
   H2O + Phosphatidylglycerophosphate didodecanoyl → Phosphate + H+ + Phosphatidylglycerol didodecanoyl  (cytosol)
   Genes: HALHA_RS07920

25. diacylglycerol kinase (n-C12:0), EC 2.7.1.107
   ATP + 1,2-Diacyl-sn-glycerol didodecanoyl ⇌ ADP + 1,2-didodecanoyl-sn-glycerol 3-phosphate  (cytosol)
   Genes: HALHA_RS09245

26. glycerol-3-phosphate acyltransferase (C14:0), EC 2.3.1.15
   Glycerol-3-phosphate + Myristoyl-ACP → ACP + 1-tetradecanoyl-sn-glycerol 3-phosphate  (cytosol)
   Genes: HALHA_RS07795 and HALHA_RS06980

27. 1-tetradecanoyl-sn-glycerol 3-phosphate O-acyltransferase (n-C14:0), EC 2.3.1.51
   H+ + Myristoyl-ACP + 1-tetradecanoyl-sn-glycerol 3-phosphate → ACP + 1,2-ditetradecanoyl-sn-glycerol 3-phosphate  (cytosol)
   Genes: HALHA_RS06880

28. CDP-diacylglycerol synthetase (n-C14:0), EC 2.7.7.41
   CTP + 1,2-ditetradecanoyl-sn-glycerol 3-phosphate ⇌ PPi + H+ + CDP-1,2-ditetradecanoylglycerol  (cytosol)
   Genes: HALHA_RS03385

29. Phosphatidylglycerol synthase (n-C14:0), EC 2.7.8.5
   Glycerol-3-phosphate + CDP-1,2-ditetradecanoylglycerol ⇌ CMP + Phosphatidylglycerophosphate ditetradecanoyl  (cytosol)
   Genes: HALHA_RS07925 and HALHA_RS07410

30. phosphatidylglycerol phosphate phosphatase (n-C14:0), EC 3.1.3.27
   H2O + Phosphatidylglycerophosphate ditetradecanoyl → Phosphate + H+ + Phosphatidylglycerol ditetradecanoyl  (cytosol)
   Genes: HALHA_RS07920

31. diacylglycerol kinase (n-C14:0), EC 2.7.1.107
   ATP + 1,2-Diacyl-sn-glycerol ditetradecanoyl ⇌ ADP + 1,2-ditetradecanoyl-sn-glycerol 3-phosphate  (cytosol)
   Genes: HALHA_RS09245

32. glycerol-3-phosphate acyltransferase (C18:1), EC 2.3.1.15
   2 H+ + Glycerol-3-phosphate + Octadecenoyl-ACP → ACP + 1-octadec-11-enoyl-sn-glycerol 3-phosphate  (cytosol)
   Genes: HALHA_RS07795 and HALHA_RS06980

33. 1-octadec-7-enoyl-sn-glycerol 3-phosphate O-acyltransferase (n-C18:1), EC 2.3.1.51
   H+ + Octadecenoyl-ACP + 1-octadec-11-enoyl-sn-glycerol 3-phosphate → ACP + 1,2-dioctadec-11-enoyl-sn-glycerol 3-phosphate  (cytosol)
   Genes: HALHA_RS06880

34. diacylglycerol kinase (n-C18:1), EC 2.7.1.107
   ATP + 1,2-Diacyl-sn-glycerol dioctadec-11-enoyl ⇌ ADP + 1,2-dioctadec-11-enoyl-sn-glycerol 3-phosphate  (cytosol)
   Genes: HALHA_RS09245

35. CDP-diacylglycerol synthetase (n-C18:1), EC 2.7.7.41
   CTP + 1,2-dioctadec-11-enoyl-sn-glycerol 3-phosphate ⇌ PPi + H+ + CDP-1,2-dioctadec-11-enoylglycerol  (cytosol)
   Genes: HALHA_RS03385

36. glycerol-3-phosphate acyltransferase (C14:1), EC 2.3.1.15
   2 H+ + Glycerol-3-phosphate + Tetradecenoyl-ACP → ACP + 1-tetradec-7-enoyl-sn-glycerol 3-phosphate  (cytosol)
   Genes: HALHA_RS07795 and HALHA_RS06980

37. 1-tetradec-7-enoyl-sn-glycerol 3-phosphate O-acyltransferase (n-C14:1), EC 2.3.1.51
   H+ + Tetradecenoyl-ACP + 1-tetradec-7-enoyl-sn-glycerol 3-phosphate → ACP + 1,2-ditetradec-7-enoyl-sn-glycerol 3-phosphate  (cytosol)
   Genes: HALHA_RS06880

38. glycerol-3-phosphate acyltransferase (C16:1), EC 2.3.1.15
   2 H+ + Glycerol-3-phosphate + Hexadecenoyl-ACP → ACP + 1-hexadec-9-enoyl-sn-glycerol 3-phosphate  (cytosol)
   Genes: HALHA_RS07795 and HALHA_RS06980

39. 1-hexadec-7-enoyl-sn-glycerol 3-phosphate O-acyltransferase (n-C16:1), EC 2.3.1.51
   H+ + Hexadecenoyl-ACP + 1-hexadec-9-enoyl-sn-glycerol 3-phosphate → ACP + 1,2-dihexadec-9-enoyl-sn-glycerol 3-phosphate  (cytosol)
   Genes: HALHA_RS06880

40. CDP-diacylglycerol synthetase (n-C16:1), EC 2.7.7.41
   CTP + 1,2-dihexadec-9-enoyl-sn-glycerol 3-phosphate ⇌ PPi + H+ + CDP-1,2-dihexadec-9-enoylglycerol  (cytosol)
   Genes: HALHA_RS03385

41. Phosphatidylglycerol synthase (n-C16:1), EC 2.7.8.5
   Glycerol-3-phosphate + CDP-1,2-dihexadec-9-enoylglycerol ⇌ CMP + Phosphatidylglycerophosphate dihexadec-9-enoyl  (cytosol)
   Genes: HALHA_RS07410 and HALHA_RS07925

42. phosphatidylglycerol phosphate phosphatase (n-C16:1), EC 3.1.3.27
   H2O + Phosphatidylglycerophosphate dihexadec-9-enoyl → Phosphate + H+ + Phosphatidylglycerol dihexadec-9-enoyl  (cytosol)
   Genes: HALHA_RS07920

43. diacylglycerol kinase (n-C16:1), EC 2.7.1.107
   ATP + 1,2-Diacyl-sn-glycerol dihexadec-9-enoyl ⇌ ADP + 1,2-dihexadec-9-enoyl-sn-glycerol 3-phosphate  (cytosol)
   Genes: HALHA_RS09245

44. glycerol-3-phosphate acyltransferase (C16:0), EC 2.3.1.15
   2 H+ + Glycerol-3-phosphate + Palmitoyl-ACP → ACP + 1-hexadecanoyl-sn-glycerol 3-phosphate  (cytosol)
   Genes: HALHA_RS07795 and HALHA_RS06980

45. 1-hexadecanoyl-sn-glycerol 3-phosphate O-acyltransferase (n-C16:0), EC 2.3.1.51
   H+ + Palmitoyl-ACP + 1-hexadecanoyl-sn-glycerol 3-phosphate → ACP + 1,2-dihexadecanoyl-sn-glycerol 3-phosphate  (cytosol)
   Genes: HALHA_RS06880

46. diacylglycerol kinase (n-C16:0), EC 2.7.1.107
   ATP + 1,2-Diacyl-sn-glycerol dihexadecanoyl ⇌ ADP + 1,2-dihexadecanoyl-sn-glycerol 3-phosphate  (cytosol)
   Genes: HALHA_RS09245

47. CDP-diacylglycerol synthetase (n-C16:0), EC 2.7.7.41
   CTP + 1,2-dihexadecanoyl-sn-glycerol 3-phosphate ⇌ PPi + H+ + CDP-1,2-dihexadecanoylglycerol  (cytosol)
   Genes: HALHA_RS03385

48. CTP:sn-glycerol-3-phosphate cytidylyltransferase, EC 2.7.7.39
   CTP + Glycerol-3-phosphate → PPi + CDPglycerol  (cytosol)

49. sn-Glycero-3-phosphocholine glycerophosphohydrolase, EC 3.1.4.2, 3.1.4.46
   H2O + Glycerophosphocholine → H+ + Glycerol-3-phosphate + Choline  (cytosol)
   Genes: HALHA_RS04095

50. sn-Glycero-3-phosphoethanolamine glycerophosphohydrolase, EC 3.1.4.2, 3.1.4.46
   H2O + Glycerophosphoethanolamine → H+ + Glycerol-3-phosphate + Aminoethanol  (cytosol)
   Genes: HALHA_RS04095

Genes: HALHA_RS06880, HALHA_RS09245, HALHA_RS03385, HALHA_RS04095, HALHA_RS07920, HALHA_RS07790, HALHA_RS07795, HALHA_RS06980, HALHA_RS07925, HALHA_RS07410